Valine, leucine and isoleucine degradation in an organism or community that the file does not name
Subsystem of FNED7-bin-1 (celawson87/reverseEcology), a genome-scale metabolic model of an organism or community that the file does not name. It holds 11 reactions and 6 genes.
The model file names no subsystems; reactions are grouped by the subsystem or pathway that their identifiers have in BiGG, VMH, KEGG or MetaCyc, so a group may be only a fragment of its pathway.

reaction | equation | compartment | EC | gene rule | PMID
(2S,3S)-3-hydroxy-2-methylbutanoyl-CoA:NAD+ oxidoreductase | NAD + 2-methyl-3-hydroxy-butyryl-CoA <-> NADH + H+ + 2-Methylacetoacetyl-CoA | cytosol | 1.1.1.178, 1.1.1.35 | FNED7-bin-1_CDS_2951 or FNED7-bin-1_CDS_2951 | -
acetyl CoA propanoyl CoA 2 C acetyltransferase | Acetyl-CoA + Propionyl-CoA <-> CoA + 2-Methylacetoacetyl-CoA | cytosol | 2.3.1.16, 2.3.1.9 | FNED7-bin-1_CDS_2950 | -
2 methylpropanoyl CoA enzyme N6 dihydrolipoyllysine S 2 methylpropanoyltransferase | Dihydrolipoamide + Isobutyryl-CoA <-> CoA + S-(2-Methylpropionyl)-dihydrolipoamide | cytosol | 2.3.1.168 | FNED7-bin-1_CDS_2909 | -
L-Isoleucine:2-oxoglutarate aminotransferase | 2-Oxoglutarate + L-Isoleucine <-> L-Glutamate + 3MOP | cytosol | 2.6.1.42 | FNED7-bin-1_CDS_2123 | -
L-Valine:2-oxoglutarate aminotransferase | 2-Oxoglutarate + L-Valine <-> L-Glutamate + 3-Methyl-2-oxobutanoate | cytosol | 2.6.1.42, 2.6.1.6 | FNED7-bin-1_CDS_2123 | -
L-Leucine:2-oxoglutarate aminotransferase | 2-Oxoglutarate + L-Leucine <-> L-Glutamate + 4MOP | cytosol | 2.6.1.42, 2.6.1.6, 2.6.1.67 | FNED7-bin-1_CDS_2123 | -
(S)-3-Hydroxyisobutyryl-CoA hydro-lyase | H2O + Methacrylyl-CoA <-> (S)-3-Hydroxyisobutyryl-CoA | cytosol | 4.2.1.17 | FNED7-bin-1_CDS_2932 or FNED7-bin-1_CDS_2951 | -
(2S,3S)-3-Hydroxy-2-methylbutanoyl-CoA hydro-liase | 2-methyl-3-hydroxy-butyryl-CoA <-> H2O + Tiglyl-CoA | cytosol | 4.2.1.17 | FNED7-bin-1_CDS_2951 or FNED7-bin-1_CDS_2932 | -
3 methylbutanoyl CoA enzyme N6 dihydrolipoyllysine S 3 methylbutanoyltransferase | Dihydrolipoamide + Isovaleryl-CoA <-> CoA + S-(3-Methylbutanoyl)-dihydrolipoamide-E | cytosol | 2.3.1.168 | FNED7-bin-1_CDS_2909 | -
(2S)-alpha-Leucine 2,3-aminomutase | L-Leucine <-> L-beta-Leucine | cytosol | 5.4.3.7 | FNED7-bin-1_CDS_1807 | -
S 2 methylbutanoyl CoA enzyme N6 dihydrolipoyllysine S 2 methylbutanoyltransferase | Dihydrolipoamide + 2-Methylbutyryl-CoA <-> CoA + S-(2-Methylbutanoyl)-dihydrolipoamide-E | cytosol | 2.3.1.168 | FNED7-bin-1_CDS_2909 | -